2-carboxy-1,4-naphthoquinol biosynthesis in an organism or community that the file does not name
Subsystem of filtered-Reactions.tbl (DriesClose/Validation-PaRMMoSaHN), a genome-scale metabolic model of an organism or community that the file does not name. It holds 7 reactions and 6 genes.

1. Chorismate hydroxymutase (rxn01258_c0), EC 5.4.4.2
   Chorismate <-> Isochorismate  (cytosol)
   Genes: MAHDIM_04410

2. 2-succinyl-5-enolpyruvyl-6-hydroxy-3-cyclohexene-1-carboxylate synthase (rxn11702_c0), EC 2.2.1.9
   H+ + 2-Oxoglutarate + Isochorismate -> CO2 + 2-Succinyl-5-enolpyruvyl-6-hydroxy-3-cyclohexene-1-carboxylate  (cytosol)
   Genes: MAHDIM_04405

3. 2-succinyl-6-hydroxy-2,4-cyclohexadiene-1-carboxylate synthase (rxn11703_c0), EC 4.2.99.20
   2-Succinyl-5-enolpyruvyl-6-hydroxy-3-cyclohexene-1-carboxylate -> Pyruvate + SHCHC  (cytosol)
   Genes: MAHDIM_04400

4. (1R,6R)-6-hydroxy-2-succinylcyclohexa-2,4-diene-1-carboxylate hydrolyase (2-succinylbenzoate-forming) (rxn02832_c0), EC 4.2.1.113
   SHCHC -> H2O + Succinylbenzoate  (cytosol)
   Genes: MAHDIM_04385

5. O-Succinylbenzoate:CoA ligase (AMP-forming) (rxn02831_c0), EC 6.2.1.26
   ATP + CoA + Succinylbenzoate -> PPi + H+ + AMP + Succinylbenzoyl-CoA  (cytosol)
   Genes: MAHDIM_04390

6. O-Succinylbenzoyl-CoA 1,4-dihydroxy-2-naphthoate-lyase (rxn02898_c0), EC 4.1.3.36
   Succinylbenzoyl-CoA -> CoA + 1-4-Dihydroxy-2-naphthoate  (cytosol)
   Genes: MAHDIM_04395

7. 4-(2-carboxyphenyl)-4-oxobutanoyl-CoA dehydratase (cyclizing) (rxn05024_c0), EC 4.1.3.36
   H+ + Succinylbenzoyl-CoA -> H2O + 1,4-Dihydroxy-2-naphthoyl-CoA  (cytosol)
   Genes: MAHDIM_04395